EMBL GEMs Acetonema longum DSM 6540: Murein Biosynthesis
Organism: Acetonema longum DSM 6540
11 reactions and 5 genes.
The model file names no subsystems; reactions are grouped by the subsystem or pathway that their identifiers have in BiGG, VMH, KEGG or MetaCyc, so a group may be only a fragment of its pathway.

- H2O + Two linked disacharide pentapeptide and tripeptide murein units (uncrosslinked, middle of chain) => D-Alanine + Two linked disacharide tetrapeptide and tripeptide murein units (uncrosslinked, middle of chain) in the periplasm. Murein D,D-carboxypeptidase (murein5p3p) (periplasm) (EC 3.4.16.4), encoded by WP_004573351.1.
- 2 Undecaprenyl-diphospho-N-acetylmuramoyl-(N-acetylglucosamine)-L-ala-D-glu-meso-2,6-diaminopimeloyl-D-ala-D-ala [cytosol] => 2 H+ [cytosol] + 2 Undecaprenyl diphosphate [cytosol] + Two linked disacharide pentapeptide murein units (uncrosslinked, middle of chain) [periplasm]. Murein polymerizing transglycosylase, encoded by WP_004092831.1 or WP_004098595.1 or WP_004099753.1.
- Two linked disacharide pentapeptide murein units (uncrosslinked, middle of chain) => D-Alanine + Two disacharide linked murein units, pentapeptide crosslinked tetrapeptide (A2pm->D-ala) (middle of chain) in the periplasm. Murein crosslinking transpeptidase 1A:(A2pm->D-ala) (periplasm), encoded by WP_004092526.1 or WP_004092831.1.
- H2O + Two disacharide linked murein units, pentapeptide crosslinked tetrapeptide (A2pm->D-ala) (middle of chain) => D-Alanine + Two disacharide linked murein units, tetrapeptide corsslinked tetrapeptide (A2pm->D-ala) (middle of chain) in the periplasm. Murein D,D-carboxypeptidase (murein5px4p) (periplasm) (EC 3.4.16.4), encoded by WP_004573351.1.
- Two linked disacharide pentapeptide murein units (uncrosslinked, middle of chain) => D-Alanyl-D-alanine + Two disacharide linked murein units, pentapeptide corsslinked tripeptide (A2pm->A2pm) (middle of chain) in the periplasm. Murein crosslinking transpeptidase 1B:(A2pm->A2pm) (periplasm), encoded by WP_004092526.1 or WP_004092831.1.
- H2O + Two disacharide linked murein units, pentapeptide corsslinked tripeptide (A2pm->A2pm) (middle of chain) => D-Alanyl-D-alanine + Two disacharide linked murein units, tripeptide crosslinked tripeptide (A2pm->A2pm) (middle of chain) in the periplasm. Murein L,D-carboxypeptidase (murein5px3p) (periplasm) (EC 3.4.17.13), no gene assigned.
- H2O + Two linked disacharide pentapeptide murein units (uncrosslinked, middle of chain) => D-Alanine + Two linked disacharide pentapeptide and tetrapeptide murein units (uncrosslinked, middle of chain) in the periplasm. Murein D,D-carboxypeptidase (murein5p5p) (periplasm) (EC 3.4.16.4), encoded by WP_004573351.1.
- H2O + Two linked disacharide pentapeptide and tetrapeptide murein units (uncrosslinked, middle of chain) => D-Alanine + Two linked disacharide tetrapeptide murein units (uncrosslinked, middle of chain) in the periplasm. Murein D,D-carboxypeptidase (murein5p4p) (periplasm) (EC 3.4.16.4), encoded by WP_004573351.1.
- Undecaprenyl-diphospho-N-acetylmuramoyl-(N-acetylglucosamine)-L-ala-D-glu-meso-2,6-diaminopimeloyl-D-ala-D-ala [cytosol] + Two linked disacharide pentapeptide murein units (uncrosslinked, middle of chain) [periplasm] => H+ [cytosol] + Undecaprenyl diphosphate [cytosol] + Three linked disacharide pentapeptide murein units (uncrosslinked, middle of chain) [periplasm]. Murein polymerizing transglycosylase 2 (three linked units), encoded by WP_004092831.1.
- Three linked disacharide pentapeptide murein units (uncrosslinked, middle of chain) => 2 D-Alanine + Three disacharide linked murein units (pentapeptide crosslinked tetrapeptide (A2pm->D-ala) tetrapeptide corsslinked tetrapeptide (A2pm->D-ala)) (middle of chain) in the periplasm. Murein crosslinking transpeptidase 1A:(A2pm->D-ala) (periplasm), encoded by WP_004092526.1 or WP_004092831.1.
- H2O + Three disacharide linked murein units (pentapeptide crosslinked tetrapeptide (A2pm->D-ala) tetrapeptide corsslinked tetrapeptide (A2pm->D-ala)) (middle of chain) => D-Alanine + Three disacharide linked murein units (tetrapeptide crosslinked tetrapeptide (A2pm->D-ala) & tetrapeptide corsslinked tetrapeptide (A2pm->D-ala)) (middle of chain) in the periplasm. Murein D,D-carboxypeptidase (murein5px4px4p) (periplasm) (EC 3.4.16.4), encoded by WP_004573351.1.